# beta-Alanine metabolism - Neisseria gonorrhoeae FA 1090
KEGG pathway ngo00410
Organism: Neisseria gonorrhoeae FA 1090 (Prokaryotes > Bacteria > Betaproteobacteria > Neisseria)
Derived from the reference map by orthology, which does not show that the pathway is active here.
Class: Metabolism > Metabolism of other amino acids

Reactions:
  beta-Alanine => Pantothenate. ATP + (R)-Pantoate + beta-Alanine <=> AMP + Diphosphate + Pantothenate (R02473, EC 6.3.2.1). Catalysed by pantoate--beta-alanine ligase: NGO_0437.
  L-Aspartate => beta-Alanine. L-Aspartate <=> beta-Alanine + CO2 (R00489, EC 4.1.1.11). Catalysed by aspartate 1-decarboxylase: NGO_0620.

Compounds on the reference map, across all species:
Acetyl-CoA; L-Aspartate; Malonyl-CoA; beta-Alanine; Propanoyl-CoA; Uracil; L-Histidine; 3-Oxopropanoate; Spermidine; 4-Aminobutanoate; Malonate; Carnosine; 5,6-Dihydrouracil; 4-Aminobutyraldehyde; Spermine; Propynoate; Pantothenate; Propenoyl-CoA; 1,3-Diaminopropane; 3-Hydroxypropanoate; N-Acetyl-beta-alanine; beta-Alanyl-N(pi)-methyl-L-histidine; beta-Alanyl-CoA; 3-Ureidopropionate; D-4'-Phosphopantothenate; Quinolinate; beta-Alanyl-L-arginine; beta-Alanyl-L-lysine; 3-Aminopropanal; 3-Hydroxypropionyl-CoA; beta-Nitropropanoate; 3-Aminopropiononitrile
